Arachidonic acid metabolism in Mus musculus
Subsystem of Mus musculus (BaloniLab/iMiceBrain), a genome-scale metabolic model of Mus musculus. It holds 20 reactions and 51 genes.

1. Microsomal Epoxide Hydrolase
   H2O + 5(S),6(S)-Epoxy-15(S)-Hydroxy-7E,9E,11Z,13E-Eicosatetraenoic Acid Anion <-> Lipoxin B4  (cytoplasm)
   Genes: Ephx2
   MetaNetX MNXR103779

2. Microsomal Epoxide Hydrolase
   H2O + 5(S),6(S)-Epoxy-15(S)-Hydroxy-7E,9E,11Z,13E-Eicosatetraenoic Acid Anion <-> Lipoxin A4  (cytoplasm)
   Genes: Ephx2
   MetaNetX MNXR103780

3. Carbonyl Reductase (NADPH)
   NADP+ + Leukotriene B4 <-> H+ + NADPH + 5-Oxo-12(S)-Hydroxy-Eicosa-6E,8Z,10E,14Z-Tetraenoate  (cytoplasm)
   Genes: Cbr3 or Cbr1
   MetaNetX MNXR103916

4. Glutathione Peroxidase
   12-Hydroperoxyeicosa-5,8,10,14-tetraenoate <-> (5Z,9E,14Z)-(8Xi,11R,12S)-11,12-Epoxy-8-Hydroxyicosa-5,9,14-Trienoate  (extracellular)
   Genes: Gpx5 or Gpx6 or Gpx7 or Gpx3
   MetaNetX MNXR143352

5. Unspecific Monooxygenase
   Oxygen + H+ + NADPH + Arachidonate -> H2O + NADP+ + 5,6-Epoxy-8,11,14-eicosatrienoic Acid  (cytoplasm)
   Genes: Cyp2d22 or Cyp3a41b or Cyp3a11 or Cyp3a41a or Cyp3a44 or Cyp3a16 or Cyp2c55 or Cyp2e1 or Cyp2j6 or Cyp19a1 or Cyp1b1 or Cyp2c66 or Cyp2c65 or Cyp2c38 or Cyp2c29 or Cyp2c39 or Cyp1a1 or Cyp1a2 or Cyp4b1 or Cyp2u1 or Cyp3a25 or Cyp3a13 or Cyp3a59 or Cyp3a57 or Cyp2s1 or Cyp4f40 or Cyp4f14 or Cyp4x1 or Cyp4f15 or Cyp2b10 or Cyp2f2 or Cyp2a4 or Cyp2a5

6. Unspecific Monooxygenase
   Oxygen + H+ + NADPH + Arachidonate -> H2O + NADP+ + 8,9-Epoxyeicosatrienoic Acid  (cytoplasm)
   Genes: Cyp2d22 or Cyp3a41b or Cyp3a11 or Cyp3a41a or Cyp3a44 or Cyp3a16 or Cyp2c55 or Cyp2e1 or Cyp2j6 or Cyp19a1 or Cyp1b1 or Cyp2c66 or Cyp2c65 or Cyp2c38 or Cyp2c29 or Cyp2c39 or Cyp1a1 or Cyp1a2 or Cyp4b1 or Cyp2u1 or Cyp3a25 or Cyp3a13 or Cyp3a59 or Cyp3a57 or Cyp2s1 or Cyp4f40 or Cyp4f14 or Cyp4x1 or Cyp4f15 or Cyp2b10 or Cyp2f2 or Cyp2a4 or Cyp2a5

7. HMR 0950
   Oxygen + H+ + NADPH + Arachidonate -> H2O + NADP+ + 11,12-Epoxyeicosatrienoic Acid  (cytoplasm)
   Genes: Cyp2d22 or Cyp3a41b or Cyp3a11 or Cyp3a41a or Cyp3a44 or Cyp3a16 or Cyp2c55 or Cyp2e1 or Cyp2j6 or Cyp19a1 or Cyp1b1 or Cyp2c66 or Cyp2c65 or Cyp2c38 or Cyp2c29 or Cyp2c39 or Cyp1a1 or Cyp1a2 or Cyp4b1 or Cyp2u1 or Cyp3a25 or Cyp3a13 or Cyp3a59 or Cyp3a57 or Cyp2s1 or Cyp4f40 or Cyp4f14 or Cyp4x1 or Cyp4f15 or Cyp2b10 or Cyp2f2 or Cyp2a4 or Cyp2a5

8. HMR 0954
   Oxygen + H+ + NADPH + Arachidonate -> H2O + NADP+ + 14,15-Epoxy-5,8,11-Eicosatrienoic Acid  (cytoplasm)
   Genes: Cyp2d22 or Cyp3a41b or Cyp3a11 or Cyp3a41a or Cyp3a44 or Cyp3a16 or Cyp2c55 or Cyp2e1 or Cyp2j6 or Cyp19a1 or Cyp1b1 or Cyp2c66 or Cyp2c65 or Cyp2c38 or Cyp2c29 or Cyp2c39 or Cyp1a1 or Cyp1a2 or Cyp4b1 or Cyp2u1 or Cyp3a25 or Cyp3a13 or Cyp3a59 or Cyp3a57 or Cyp2s1 or Cyp4f40 or Cyp4f14 or Cyp4x1 or Cyp4f15 or Cyp2b10 or Cyp2f2 or Cyp2a4 or Cyp2a5

9. Glutathione Peroxidase
   5(S)-Hydroperoxyeicosatetraenoic Acid + 2 Reduced Glutathione -> H2O + Glutathione Disulfide (Oxidized Glutathione) + 5-Hydroxyeicosatetraenoate  (cytoplasm)
   Genes: Gpx7 or Prdx6 or Gpx8 or Gpx4 or Gpx2 or Gpx6 or Gpx3 or Gpx5 or Gpx1

10. Arachidonate 5-Lipoxygenase
   Oxygen + 2 5-Hydroxyeicosatetraenoate -> 2 5,15-Dihydroxyeicosatetraenoic Acid  (cytoplasm)
   MetaNetX MNXR143346

11. Carbonyl Reductase (NADPH)
   NADP+ + 5-Hydroxyeicosatetraenoate <-> H+ + NADPH + 5-Oxo-(6E,8Z,11Z,14Z)-Eicosatetraenoic Acid  (cytoplasm)
   Genes: Cbr3 or Cbr1
   MetaNetX MNXR143347

12. Carbonyl Reductase (NADPH)
   NADP+ + 5,12-Dihydroxy-6,8,10,14-Eicosatetraenoic Acid <-> H+ + NADPH + 5-Oxo-(6E,8Z,11Z,14Z)-Eicosatetraenoic Acid  (cytoplasm)
   Genes: Dhrs4 or Cbr1 or Cbr3

13. Glutathione Peroxidase
   2 Reduced Glutathione + 5(S)-Hydroperoxyeicosatetraenoic Acid -> H2O + Glutathione Disulfide (Oxidized Glutathione) + 5-Hydroxyeicosatetraenoate  (mitochondrion)
   Genes: Gpx7 or Prdx6 or Gpx8 or Gpx4 or Gpx2 or Gpx6 or Gpx3 or Gpx5 or Gpx1

14. Carbonyl Reductase (NADPH)
   NADP+ + 5-Hydroxyeicosatetraenoate <-> H+ + NADPH + 5-Oxo-(6E,8Z,11Z,14Z)-Eicosatetraenoic Acid  (mitochondrion)
   Genes: Dhrs4
   MetaNetX MNXR143347

15. Arachidonate 12-Lipoxygenase
   Oxygen + 2 5-Hydroxyeicosatetraenoate -> 2 Leukotriene B4  (mitochondrion)
   MetaNetX MNXR143354

16. Carbonyl Reductase (NADPH)
   NADP+ + Leukotriene B4 <-> H+ + NADPH + 5-Oxo-12(S)-Hydroxy-Eicosa-6E,8Z,10E,14Z-Tetraenoate  (mitochondrion)
   Genes: Dhrs4
   MetaNetX MNXR103916

17. Leukotriene-B4 20-Monooxygenase
   Oxygen + H+ + NADPH + 5,12-Dihydroxy-6,8,10,14-Eicosatetraenoic Acid -> H2O + NADP+ + 5,12,20-Trihete  (cytoplasm)
   Genes: Cyp4f40 or Cyp4f39 or Cyp4f18 or Cyp4f15 or Cyp4f13

18. Arachidonate 15-Lipoxygenase
   Oxygen + Arachidonate -> 15S-Hydroperoxyeicosatetraenoate  (nucleus)
   Genes: Alox15 or Alox8

19. Arachidonate 15-Lipoxygenase
   Arachidonate + Oxygen -> 15S-Hydroperoxyeicosatetraenoate  (endoplasmic_reticulum)
   Genes: Alox15 or Alox8

20. Arachidonate 15-Lipoxygenase
   Oxygen + Arachidonate -> 15S-Hydroperoxyeicosatetraenoate  (peroxisome)
   Genes: Alox15 or Alox8

Genes: Ephx2, Cbr3, Cbr1, Dhrs4, Gpx5, Gpx6, Gpx7, Gpx3, Cyp2d22, Cyp3a41b, Cyp3a11, Cyp3a41a, Cyp3a44, Cyp3a16, Cyp2c55, Cyp2e1, Cyp2j6, Cyp19a1, Cyp1b1, Cyp2c66, Cyp2c65, Cyp2c38, Cyp2c29, Cyp2c39, Cyp1a1, Cyp1a2, Cyp4b1, Cyp2u1, Cyp3a25, Cyp3a13, Cyp3a59, Cyp3a57, Cyp2s1, Cyp4f40, Cyp4f14, Cyp4x1, Cyp4f15, Cyp2b10, Cyp2f2, Cyp2a4, Cyp2a5, Prdx6, Gpx8, Gpx4, Gpx2, Gpx1, Cyp4f39, Cyp4f18, Cyp4f13, Alox15, Alox8